A KEGG organism pathway
Organism: Clavibacter michiganensis subsp. insidiosus (Prokaryotes > Bacteria > Actinomycetota > Clavibacter)
The steps and any description are KEGG's general ones. This genome's genes are matched to them by orthology.

Reaction sequence 1
Step 1: beta-D-Glucose 6-phosphate => D-Glucono-1,5-lactone 6-phosphate. beta-D-Glucose 6-phosphate + NADP+ <=> D-Glucono-1,5-lactone 6-phosphate + NADPH + H+ (R02736, EC 1.1.1.363, 1.1.1.49). Catalysed by glucose-6-phosphate 1-dehydrogenase: VO01_04230, VO01_07920. Alternatively: beta-D-Glucose 6-phosphate + NAD+ <=> D-Glucono-1,5-lactone 6-phosphate + NADH + H+ (R10907, EC 1.1.1.363). Catalysed by glucose-6-phosphate 1-dehydrogenase: VO01_04230, VO01_07920.
Step 2: D-Glucono-1,5-lactone 6-phosphate => 6-Phospho-D-gluconate. D-Glucono-1,5-lactone 6-phosphate + H2O <=> 6-Phospho-D-gluconate (R02035, EC 3.1.1.31). Catalysed by 6-phosphogluconolactonase: VO01_07930; 6-phosphogluconolactonase: VO01_07095.
Step 3: 6-Phospho-D-gluconate => D-Ribulose 5-phosphate. 6-Phospho-D-gluconate + NADP+ <=> D-Ribulose 5-phosphate + CO2 + NADPH + H+ (R01528, EC 1.1.1.44). Catalysed by 6-phosphogluconate dehydrogenase: VO01_00015. Alternatively: 6-Phospho-D-gluconate + NAD+ <=> D-Ribulose 5-phosphate + CO2 + NADH + H+ (R10221, EC 1.1.1.343). Catalysed by 6-phosphogluconate dehydrogenase: VO01_00015.
Step 4: D-Ribulose 5-phosphate <=> D-Xylulose 5-phosphate (R01529, EC 5.1.3.1). Catalysed by ribulose-phosphate 3-epimerase: VO01_08105.
Step 5: From the product of step 3: D-Ribulose 5-phosphate <=> D-Ribose 5-phosphate. D-Ribose 5-phosphate <=> D-Ribulose 5-phosphate (R01056, EC 5.3.1.6). Catalysed by ribose 5-phosphate isomerase B: VO01_06410, VO01_12440.
Step 6: D-Ribose 5-phosphate + D-Xylulose 5-phosphate <=> Sedoheptulose 7-phosphate + D-Glyceraldehyde 3-phosphate. Sedoheptulose 7-phosphate + D-Glyceraldehyde 3-phosphate <=> D-Ribose 5-phosphate + D-Xylulose 5-phosphate (R01641, EC 2.2.1.1). Catalysed by transketolase: VO01_07905.
Step 7: Sedoheptulose 7-phosphate + D-Glyceraldehyde 3-phosphate <=> D-Erythrose 4-phosphate + D-Fructose 6-phosphate (R08575, EC 2.2.1.2). Catalysed by transaldolase: VO01_07910, VO01_15965.
Step 8: D-Erythrose 4-phosphate + D-Xylulose 5-phosphate <=> D-Fructose 6-phosphate + D-Glyceraldehyde 3-phosphate. D-Fructose 6-phosphate + D-Glyceraldehyde 3-phosphate <=> D-Erythrose 4-phosphate + D-Xylulose 5-phosphate (R01067, EC 2.2.1.1). Catalysed by transketolase: VO01_07905.
Step 9: D-Fructose 6-phosphate <=> alpha-D-Glucose 6-phosphate. alpha-D-Glucose 6-phosphate <=> D-Fructose 6-phosphate (R13199, EC 5.3.1.9). Catalysed by glucose-6-phosphate isomerase: VO01_07915.
Step 10: alpha-D-Glucose 6-phosphate <=> beta-D-Glucose 6-phosphate (R02739, EC 5.3.1.9). Catalysed by glucose-6-phosphate isomerase: VO01_07915.

Reaction sequence 2
Step 1: D-Ribulose 5-phosphate + Formaldehyde <=> D-arabino-Hex-3-ulose 6-phosphate (R05338, EC 4.1.2.43). Catalysed by 3-hexulose-6-phosphate synthase: VO01_04530.
Step 2: D-arabino-Hex-3-ulose 6-phosphate <=> D-Fructose 6-phosphate (R05339, EC 5.3.1.27). Catalysed by 6-phospho-3-hexuloisomerase: VO01_04535.
Step 3: D-Fructose 6-phosphate => D-Fructose 1,6-bisphosphate. ATP + D-Fructose 6-phosphate <=> ADP + D-Fructose 1,6-bisphosphate (R00756, EC 2.7.1.11). Catalysed by ATP-dependent phosphofructokinase / diphosphate-dependent phosphofructokinase: VO01_02775.
Step 4: D-Fructose 1,6-bisphosphate <=> D-Glyceraldehyde 3-phosphate. D-Fructose 1,6-bisphosphate <=> Glycerone phosphate + D-Glyceraldehyde 3-phosphate (R01068, EC 4.1.2.13). Catalysed by fructose-bisphosphate aldolase, class II: VO01_10330.

Further reactions
  D-Ribose 5-phosphate <=> 5-Phospho-alpha-D-ribose 1-diphosphate. ATP + D-Ribose 5-phosphate <=> AMP + 5-Phospho-alpha-D-ribose 1-diphosphate (R01049, EC 2.7.6.1). Catalysed by ribose-phosphate pyrophosphokinase: VO01_10585.
  D-Xylulose 5-phosphate => D-Glyceraldehyde 3-phosphate. D-Xylulose 5-phosphate + Orthophosphate <=> Acetyl phosphate + D-Glyceraldehyde 3-phosphate + H2O (R01621, EC 4.1.2.9). Catalysed by xylulose-5-phosphate/fructose-6-phosphate phosphoketolase: VO01_00555.
  D-Fructose 6-phosphate <=> D-Fructose 1,6-bisphosphate. Diphosphate + D-Fructose 6-phosphate <=> Orthophosphate + D-Fructose 1,6-bisphosphate (R00764, EC 2.7.1.90). Catalysed by ATP-dependent phosphofructokinase / diphosphate-dependent phosphofructokinase: VO01_02775.
  D-Fructose 1,6-bisphosphate => D-Fructose 6-phosphate. D-Fructose 1,6-bisphosphate + H2O <=> D-Fructose 6-phosphate + Orthophosphate (R00762, EC 3.1.3.11). Catalysed by fructose-1,6-bisphosphatase II: glpX (VO01_14100).
  alpha-D-Glucose 6-phosphate <=> beta-D-Fructose 6-phosphate (R02740, EC 5.3.1.9). Catalysed by glucose-6-phosphate isomerase: VO01_07915.
  D-Ribose <=> D-Ribose 5-phosphate. ATP + D-Ribose <=> ADP + D-Ribose 5-phosphate (R01051, EC 2.7.1.15). Catalysed by ribokinase: VO01_11535.
  alpha-D-Ribose 1-phosphate <=> D-Ribose 5-phosphate (R01057, EC 5.4.2.2). Catalysed by phosphoglucomutase: VO01_02335.
  2-Deoxy-D-ribose 5-phosphate <=> D-Glyceraldehyde 3-phosphate. 2-Deoxy-D-ribose 5-phosphate <=> D-Glyceraldehyde 3-phosphate + Acetaldehyde (R01066, EC 4.1.2.4). Catalysed by deoxyribose-phosphate aldolase: VO01_15030.
  Deoxyribose <=> 2-Deoxy-D-ribose 5-phosphate. 2-Deoxy-D-ribose 5-phosphate + ADP <=> Deoxyribose + ATP (R02750, EC 2.7.1.15). Catalysed by ribokinase: VO01_11535.

Compounds on the reference map, across all species
Pyruvate; D-Glucose; D-Fructose 6-phosphate; D-Ribose 5-phosphate; D-Glyceraldehyde 3-phosphate; 5-Phospho-alpha-D-ribose 1-diphosphate; D-Ribose; 3-Phospho-D-glycerate; D-Glucono-1,5-lactone; D-Ribulose 5-phosphate; 2-Dehydro-3-deoxy-D-gluconate; beta-D-Glucose; D-Xylulose 5-phosphate; D-Gluconic acid; D-Glycerate; D-Erythrose 4-phosphate; 6-Phospho-D-gluconate; D-Fructose 1,6-bisphosphate; D-Glyceraldehyde; alpha-D-Ribose 1-phosphate; 2-Phospho-D-glycerate; alpha-D-Glucose 6-phosphate; 2-Deoxy-D-ribose 1-phosphate; 2-Deoxy-D-ribose 5-phosphate; D-Ribose 1,5-bisphosphate; beta-D-Glucose 6-phosphate; D-Ribulose 1,5-bisphosphate; 6-Phospho-2-dehydro-D-gluconate; D-Glucono-1,5-lactone 6-phosphate; Deoxyribose; Sedoheptulose; 2-Amino-2-deoxy-D-gluconate; 2-Dehydro-3-deoxy-6-phospho-D-gluconate; Sedoheptulose 7-phosphate; D-arabino-Hex-3-ulose 6-phosphate; 2-Keto-D-gluconic acid; D-Glucosaminate-6-phosphate

This pathway is Pentose phosphate pathway - Clavibacter michiganensis subsp. insidiosus.
KEGG pathway cmh00030
Class: Metabolism > Carbohydrate metabolism

The pentose phosphate pathway is a process of glucose turnover that produces NADPH as reducing equivalents and pentoses as essential parts of nucleotides. There are two different phases in the pathway. One is irreversible oxidative phase in which glucose-6P is converted to ribulose-5P by oxidative decarboxylation, and NADPH is generated. The other is reversible non-oxidative phase in which phosphorylated sugars are interconverted to generate xylulose-5P, ribulose-5P, and ribose-5P. Phosphoribosyl pyrophosphate (PRPP) formed from ribose-5P is an activated compound used in the biosynthesis of histidine and purine/pyrimidine nucleotides. This pathway map also shows the Entner-Doudoroff pathway where 6-P-gluconate is dehydrated and then cleaved into pyruvate and glyceraldehyde-3P.

Modules complete in this genome
  Formaldehyde assimilation, ribulose monophosphate pathway (M00345)
  Pentose phosphate pathway (Pentose phosphate cycle) (M00004)
  PRPP biosynthesis, ribose-5P => PRPP (M00005)
  Pentose phosphate pathway, oxidative phase, glucose-6P => ribulose-5P (M00006)
  Pentose phosphate pathway, non-oxidative phase, fructose-6P => ribose-5P (M00007)

Related pathways
  Glycolysis / Gluconeogenesis; Pentose and glucuronate interconversions; Galactose metabolism; Purine metabolism; Pyrimidine metabolism; Histidine metabolism; Glyoxylate and dicarboxylate metabolism; Vitamin B6 metabolism
